ModelinRefCondition_mgdg181_c (bgoli/cbmpy-dev): Lipopolysaccharide Biosynthesis / Recycling
Organism: an organism or community that the file does not name
5 reactions.
The model file names no subsystems; reactions are grouped by the subsystem or pathway that their identifiers have in BiGG, VMH, KEGG or MetaCyc, so a group may be only a fragment of its pathway.

- (R)-3-Hydroxytetradecanoyl-[acyl-carrier protein] + UDP-N-acetyl-D-glucosamine <=> acyl carrier protein + UDP-3-O-(3-hydroxytetradecanoyl)-N-acetylglucosamine in the cytosol. UDP-N-acetylglucosamine acyltransferase (EC 2.3.1.129), no gene assigned.
- H2O + UDP-3-O-(3-hydroxytetradecanoyl)-N-acetylglucosamine => Acetate + UDP-3-O-(3-hydroxytetradecanoyl)-D-glucosamine in the cytosol. UDP-3-O-acetylglucosamine deacetylase (EC 3.5.1.108), no gene assigned.
- (R)-3-Hydroxytetradecanoyl-[acyl-carrier protein] + UDP-3-O-(3-hydroxytetradecanoyl)-D-glucosamine => H+ + acyl carrier protein + UDP-2,3-bis(3-hydroxytetradecanoyl)glucosamine in the cytosol. UDP-3-O-(3-hydroxymyristoyl)glucosamine acyltransferase (EC 2.3.1.191), no gene assigned.
- H2O + UDP-2,3-bis(3-hydroxytetradecanoyl)glucosamine => 2 H+ + 2,3-Bis(3-hydroxytetradecanoyl)-beta-D-glucosaminyl 1-phosphate + UMP in the cytosol. UDP-sugar hydrolase (EC 3.6.1.54), no gene assigned.
- 2,3-Bis(3-hydroxytetradecanoyl)-beta-D-glucosaminyl 1-phosphate + UDP-2,3-bis(3-hydroxytetradecanoyl)glucosamine => H+ + UDP + Lipid A Disaccharide in the cytosol. Lipid A disaccaride synthase (EC 2.4.1.182), no gene assigned.